bisabolene biosynthesis (engineered) in an organism or community that the file does not name
Subsystem of Mergem of  translated to metanetx (mergem v1.1.0) (natJimenez/eukaryo_methods), a genome-scale metabolic model of an organism or community that the file does not name. It holds 3 reactions and 17 genes.

- isopentenyl diphosphate ⇌ prenyl diphosphate in the cytosol. isopentenyl-diphosphate Δ-isomerase, encoded by gp_EGW__ONE____THREE____SIX____EIGHT____FIVE______FOUR____SIX______ONE__ or gp_EGV__NINE____FIVE____ONE____ZERO____THREE______FOUR____SIX______ONE__ or gp_EGV__NINE____FIVE____ONE____ZERO____TWO______FOUR____SIX______ONE__.
- prenyl diphosphate + isopentenyl diphosphate → diphosphate + geranyl diphosphate in the cytosol. prenyltransferase, encoded by gp_EGW__ZERO____TWO____TWO____ONE____ONE______FOUR____SIX______ONE__ or gp_EGW__ZERO____TWO____SIX____ONE____ZERO______FOUR____SIX______ONE__ or gp_EGW__ONE____TWO____EIGHT____NINE____SIX______FOUR____SIX______ONE__ or gp_EGW__ZERO____FOUR____FOUR____FIVE____EIGHT______FOUR____SIX______ONE__ or gp_EGW__ONE____ZERO____ONE____EIGHT____FIVE______FOUR____SIX______ONE__ or gp_EGW__ONE____ZERO____THREE____SIX____ZERO______FOUR____SIX______ONE__ or gp_EGV__NINE____THREE____FIVE____NINE____THREE______FOUR____SIX______ONE__ or gp_EGW__ONE____ZERO____THREE____FIVE____SEVEN______FOUR____SIX______ONE__ or gp_EGW__ZERO____ONE____THREE____ONE____SIX______FOUR____SIX______ONE__ or gp_EGV__NINE____FOUR____SIX____FIVE____ZERO______FOUR____SIX______ONE__ or gp_EGW__ONE____ONE____FIVE____FOUR____SIX______FOUR____SIX______ONE__ or gp_EGV__NINE____EIGHT____NINE____ONE____THREE______FOUR____SIX______ONE__ or gp_EGV__NINE____EIGHT____ZERO____SEVEN____FIVE______FOUR____SIX______ONE__ or gp_EGW__ZERO____ZERO____EIGHT____NINE____FIVE______FOUR____SIX______ONE__.
- geranyl diphosphate + isopentenyl diphosphate → (2E,6E)-farnesyl diphosphate + diphosphate in the cytosol. farnesyl diphosphate synthase, encoded by gp_EGV__NINE____EIGHT____ZERO____SEVEN____FIVE______FOUR____SIX______ONE__ or gp_EGW__ZERO____ZERO____EIGHT____NINE____FIVE______FOUR____SIX______ONE__.